lane122s000603_bin.1.o (franciscozorrilla/soil_auxo): Transport, Inner Membrane
Organism: an organism or community that the file does not name
31 reactions and 17 genes.
The model file names no subsystems; reactions are grouped by the subsystem or pathway that their identifiers have in BiGG, VMH, KEGG or MetaCyc, so a group may be only a fragment of its pathway.

1. 2 5 diketo D gluconate transport via proton symport  reversible  periplasm
   2,5-diketo-D-gluconate [periplasm] + H+ [periplasm] => 2,5-diketo-D-gluconate [cytosol] + H+ [cytosol]

2. D-alanyl-D-alanine (DalaDala) transport via ABC system (periplasm)
   D-Alanyl-D-alanine [periplasm] + ATP [cytosol] + H2O [cytosol] => ADP [cytosol] + D-Alanyl-D-alanine [cytosol] + H+ [cytosol] + Phosphate [cytosol]
   Genes: k141_353397_flag_1_multi_2_0000_len_6622_5

3. L-arginine transport via ABC system (periplasm), EC 3.6.3.21
   L-Arginine [periplasm] + ATP [cytosol] + H2O [cytosol] => ADP [cytosol] + L-Arginine [cytosol] + H+ [cytosol] + Phosphate [cytosol]
   Genes: k141_68321_flag_1_multi_3_0000_len_8521_8

4. L-Cysteinylglycine (Cys-Gly) transport via ABC system (periplasm)
   ATP [cytosol] + Cys Gly [periplasm] + H2O [cytosol] => ADP [cytosol] + Cys Gly [cytosol] + H+ [cytosol] + Phosphate [cytosol]
   Genes: k141_353397_flag_1_multi_2_0000_len_6622_5

5. CO2 transporter via diffusion (periplasm)
   CO2 [periplasm] <=> CO2 [cytosol]
   Genes: none (spontaneous)

6. Copper transport via ABC system (periplasm), EC 3.6.3.4
   ATP [cytosol] + Copper [periplasm] + H2O [cytosol] => ADP [cytosol] + Copper [cytosol] + H+ [cytosol] + Phosphate [cytosol]
   Genes: k141_209271_flag_1_multi_5_0000_len_14031_20 and k141_365676_flag_1_multi_2_0000_len_5369_1

7. D-alanine transport in via proton symport (periplasm)
   D-Alanine [periplasm] + H+ [periplasm] => D-Alanine [cytosol] + H+ [cytosol]

8. M-diaminopimelic acid ABC transport (periplasm)
   Meso-2,6-Diaminoheptanedioate [periplasm] + ATP [cytosol] + H2O [cytosol] => Meso-2,6-Diaminoheptanedioate [cytosol] + ADP [cytosol] + H+ [cytosol] + Phosphate [cytosol]

9. D-glucose transport via ABC system (periplasm), EC 3.6.3.17
   ATP [cytosol] + D-Glucose [periplasm] + H2O [cytosol] => ADP [cytosol] + D-Glucose [cytosol] + H+ [cytosol] + Phosphate [cytosol]
   Genes: k141_343800_flag_1_multi_3_0000_len_8682_2

10. L-glutamate transport via ABC system (periplasm), EC 3.6.3.21
   ATP [cytosol] + L-Glutamate [periplasm] + H2O [cytosol] => ADP [cytosol] + L-Glutamate [cytosol] + H+ [cytosol] + Phosphate [cytosol]
   Genes: k141_46068_flag_1_multi_3_0000_len_4797_6

11. Reduced glutathione via ABC system (periplasm)
   ATP [cytosol] + Reduced glutathione [periplasm] + H2O [cytosol] => ADP [cytosol] + Reduced glutathione [cytosol] + H+ [cytosol] + Phosphate [cytosol]
   Genes: k141_353397_flag_1_multi_2_0000_len_6622_3 and k141_353397_flag_1_multi_2_0000_len_6622_5 and k141_353397_flag_1_multi_2_0000_len_6622_6

12. H2O transport via diffusion (periplasm)
   H2O [periplasm] <=> H2O [cytosol]
   Genes: none (spontaneous)

13. H2s transport (periplasm)
   Hydrogen sulfide [cytosol] => Hydrogen sulfide [periplasm]
   Genes: none (spontaneous)

14. Hydrogen transport diffusion (periplasm)
   Hydrogen [periplasm] <=> Hydrogen [cytosol]
   Genes: none (spontaneous)

15. L-isoleucine transport via ABC system (periplasm)
   ATP [cytosol] + H2O [cytosol] + L-Isoleucine [periplasm] => ADP [cytosol] + H+ [cytosol] + L-Isoleucine [cytosol] + Phosphate [cytosol]
   Genes: k141_266349_flag_1_multi_2_1095_len_2771_4

16. Phosphate transport in via three Na+ symporter (periplasm)
   3 Sodium [periplasm] + Phosphate [periplasm] => 3 Sodium [cytosol] + Phosphate [cytosol]

17. Propanal transport via channel (periplasm)
   Propanal [cytosol] <=> Propanal [periplasm]

18. L-Prolinylglycine (Pro-Gly) transport via ABC system (periplasm)
   ATP [cytosol] + H2O [cytosol] + L-Prolinylglycine [periplasm] => ADP [cytosol] + H+ [cytosol] + Phosphate [cytosol] + L-Prolinylglycine [cytosol]
   Genes: k141_353397_flag_1_multi_2_0000_len_6622_5

19. Sulfite transport via ABC system (periplasm)
   ATP [cytosol] + H2O [cytosol] + Sulfite [periplasm] => ADP [cytosol] + H+ [cytosol] + Phosphate [cytosol] + Sulfite [cytosol]
   Genes: k141_54755_flag_1_multi_3_0000_len_9598_3 and k141_77300_flag_1_multi_4_0000_len_8877_9

20. L-threonine transport via ABC system (periplasm)
   ATP [cytosol] + H2O [cytosol] + L-Threonine [periplasm] => ADP [cytosol] + H+ [cytosol] + Phosphate [cytosol] + L-Threonine [cytosol]
   Genes: k141_266349_flag_1_multi_2_1095_len_2771_4

21. L-valine transport via ABC system (periplasm)
   ATP [cytosol] + H2O [cytosol] + L-Valine [periplasm] => ADP [cytosol] + H+ [cytosol] + Phosphate [cytosol] + L-Valine [cytosol]
   Genes: k141_266349_flag_1_multi_2_1095_len_2771_4

22. Cadmium (Cd+2) transport out via proton antiport (periplasm)
   Cadmium [cytosol] + H+ [periplasm] + Potassium [periplasm] => Cadmium [periplasm] + H+ [cytosol] + Potassium [cytosol]
   Genes: k141_284964_flag_1_multi_4_0000_len_6222_3

23. Ammonium transport out via K+ antiport (periplasm)
   Potassium [cytosol] + Ammonium [periplasm] => Potassium [periplasm] + Ammonium [cytosol]
   Genes: k141_77300_flag_1_multi_4_0000_len_8877_3

24. Cobalt transport out via proton antiporter (periplasm)
   Co2+ [cytosol] + H+ [periplasm] + Potassium [periplasm] => Co2+ [periplasm] + H+ [cytosol] + Potassium [cytosol]
   Genes: k141_284964_flag_1_multi_4_0000_len_6222_3

25. Iron(II) transport out via antiport (periplasm)
   Fe2+ [cytosol] + H+ [periplasm] + Potassium [periplasm] => Fe2+ [periplasm] + H+ [cytosol] + Potassium [cytosol]
   Genes: k141_284964_flag_1_multi_4_0000_len_6222_3

26. Iron (II) transport via ABC system (GTP) (periplasm)
   Fe2+ [periplasm] + GTP [cytosol] + H2O [cytosol] => Fe2+ [cytosol] + GDP [cytosol] + H+ [cytosol] + Phosphate [cytosol]
   Genes: k141_156402_flag_1_multi_3_0000_len_9814_12

27. H+/K+ gastric/non-gastric P-ATPase and ABC ATPase (periplasm), EC 3.6.3.10, 3.6.3.12
   ATP [cytosol] + H2O [cytosol] + Potassium [periplasm] => ADP [cytosol] + H+ [periplasm] + Potassium [cytosol] + Phosphate [cytosol]
   Genes: k141_71319_flag_1_multi_3_0000_len_19052_15 and k141_71319_flag_1_multi_3_0000_len_19052_16 and k141_71319_flag_1_multi_3_0000_len_19052_17

28. Nickel transport out via antiport (periplasm)
   H+ [periplasm] + Potassium [periplasm] + Nickel [cytosol] => H+ [cytosol] + Potassium [cytosol] + Nickel [periplasm]
   Genes: k141_284964_flag_1_multi_4_0000_len_6222_3

29. Zinc transport out via antiport (periplasm)
   H+ [periplasm] + Potassium [periplasm] + Zinc [cytosol] => H+ [cytosol] + Potassium [cytosol] + Zinc [periplasm]
   Genes: k141_284964_flag_1_multi_4_0000_len_6222_3

30. Glycine betaine transport via ABC system (periplasm)
   ATP [cytosol] + Glycine betaine [periplasm] + H2O [cytosol] => ADP [cytosol] + Glycine betaine [cytosol] + H+ [cytosol] + Phosphate [cytosol]
   Genes: k141_68321_flag_1_multi_3_0000_len_8521_8

31. Glycine betaine transport via proton antiport (periplasm)
   Glycine betaine [cytosol] + H+ [periplasm] => Glycine betaine [periplasm] + H+ [cytosol]

Genes: k141_353397_flag_1_multi_2_0000_len_6622_5, k141_68321_flag_1_multi_3_0000_len_8521_8, k141_284964_flag_1_multi_4_0000_len_6222_3, k141_209271_flag_1_multi_5_0000_len_14031_20, k141_365676_flag_1_multi_2_0000_len_5369_1, k141_156402_flag_1_multi_3_0000_len_9814_12, k141_343800_flag_1_multi_3_0000_len_8682_2, k141_46068_flag_1_multi_3_0000_len_4797_6, k141_353397_flag_1_multi_2_0000_len_6622_3, k141_353397_flag_1_multi_2_0000_len_6622_6, k141_71319_flag_1_multi_3_0000_len_19052_15, k141_71319_flag_1_multi_3_0000_len_19052_16, k141_71319_flag_1_multi_3_0000_len_19052_17, k141_266349_flag_1_multi_2_1095_len_2771_4, k141_77300_flag_1_multi_4_0000_len_8877_3, k141_54755_flag_1_multi_3_0000_len_9598_3, k141_77300_flag_1_multi_4_0000_len_8877_9